Glycosphingolipid biosynthesis - globo series in Zea mays
Subsystem of all_models_refined (auz107/DS_Lab), a genome-scale metabolic model of Zea mays. It holds 3 reactions and 9 genes.
The model file names no subsystems; reactions are grouped by the subsystem or pathway that their identifiers have in BiGG, VMH, KEGG or MetaCyc, so a group may be only a fragment of its pathway.

reaction | equation | compartment | EC | gene rule | PMID
R05963_c | H2O + Glycan ⇌ Glycan + N-Acetyl-D-galactosamine | cytosol | - | LOC103646858 [GRMZM2G141383] | -
R05961_c | H2O + Glycan ⇌ alpha-D-Galactose + Glycan | cytosol | - | LOC100281497 [GRMZM2G406603] and LOC100284999 [GRMZM2G079308] and LOC100283590 [GRMZM2G007489] and LOC100191192 [GRMZM2G143955] and LOC100284340 [GRMZM2G102878] and GRMZM2G407920 and GRMZM2G371620 | -
galactoside 2-alpha-L-fucosyltransferase / xyloglucan alpha-(1,2)-fucosyltransferase (FUT1) (FT1) | GDP-L-fucose + Glycan ⇌ GDP + Glycan | cytosol | - | (LOC103652733 [GRMZM2G370988] and LOC103652733 [GRMZM2G370988] and LOC103652733 [GRMZM2G370988] and LOC103652733 [GRMZM2G370988] and LOC103652733 [GRMZM2G370988] and LOC103652733 [GRMZM2G370988] and LOC103652733 [GRMZM2G370988] and LOC103652733 [GRMZM2G370988] and LOC103652733 [GRMZM2G370988] and LOC103652733 [GRMZM2G370988] and LOC103652733 [GRMZM2G370988]) or LOC103652733 [GRMZM2G370988] or LOC103652733 [GRMZM2G370988] | -